Cardiolipin Biosynthesis CL(i-12:0/14:0/i-20:0/a-25:0) (SMP0231243)

Organism: Homo sapiens
Category: Metabolite Pathway / Metabolic

Description
Cardiolipin (CL) is an important component of the inner mitochondrial membrane where it constitutes about 20% of the total lipid composition. It is essential for the optimal function of numerous enzymes that are involved in mitochondrial energy metabolism (Wikipedia). Cardiolipin biosynthesis occurs mainly in the mitochondria, but there also exists an alternative synthesis route for CDP-diacylglycerol that takes place in the endoplasmic reticulum. This second route may supplement this pathway. All membrane-localized enzymes are coloured dark green in the image. First, dihydroxyacetone phosphate (or glycerone phosphate) from glycolysis is used by the cytosolic enzyme glycerol-3-phosphate dehydrogenase [NAD(+)] to synthesize sn-glycerol 3-phosphate. Second, the mitochondrial outer membrane enzyme glycerol-3-phosphate acyltransferase esterifies an acyl-group to the sn-1 position of sn-glycerol 3-phosphate to form 1-acyl-sn-glycerol 3-phosphate (lysophosphatidic acid or LPA). Third, the enzyme 1-acyl-sn-glycerol-3-phosphate acyltransferase converts LPA into phosphatidic acid (PA or 1,2-diacyl-sn-glycerol 3-phosphate) by esterifying an acyl-group to the sn-2 position of the glycerol backbone. PA is then transferred to the inner mitochondrial membrane to continue cardiolipin synthesis. Fourth, magnesium-dependent phosphatidate cytidylyltransferase catalyzes the conversion of PA into CDP-diacylglycerol. Fifth, CDP-diacylglycerol--glycerol-3-phosphate 3-phosphatidyltransferase synthesizes phosphatidylglycerophosphate (PGP). Sixth, phosphatidylglycerophosphatase and protein-tyrosine phosphatase dephosphorylates PGP to form phosphatidylglycerol (PG). Last, cardiolipin synthase catalyzes the synthesis of cardiolipin by transferring a phosphatidyl group from a second CDP-diacylglycerol to PG. It requires a divalent metal cation cofactor.

Proteins
Glycerol-3-phosphate dehydrogenase [NAD(+)], cytoplasmic (GPD1, P21695); 1-Acyl-sn-glycerol-3-phosphate acyltransferase epsilon (AGPAT5, Q9NUQ2); Phosphatidate cytidylyltransferase 2 (CDS2, O95674); CDP-diacylglycerol--glycerol-3-phosphate 3-phosphatidyltransferase, mitochondrial (PGS1, Q32NB8); Phosphatidylglycerophosphatase and protein-tyrosine phosphatase 1 (PTPMT1, Q8WUK0); Cardiolipin synthase (CRLS1, Q9UJA2); Glycerol-3-phosphate acyltransferase

Genes in the diagram
GPAM

Metabolites
CDP-DG(i-20:0/a-25:0); Coenzyme A; Cytidine monophosphate; Cytidine triphosphate; Dihydroxyacetone phosphate; Glycerol 3-phosphate; Hydrogen Ion; Isododecanoyl-CoA; LysoPA(i-12:0/0:0); NAD; NADH; PG(16:0/16:0); Phosphate; Pyrophosphate; Tetradecanoyl-CoA ; Water

Reactions among these elements
1. Dihydroxyacetone phosphate + NADH => Glycerol 3-phosphate + NAD; enzyme: Glycerol-3-phosphate dehydrogenase [NAD(+)], cytoplasmic (GPD1)
2. Isododecanoyl-CoA + Glycerol 3-phosphate => Coenzyme A + LysoPA(i-12:0/0:0); enzyme: Glycerol-3-phosphate acyltransferase (GPAM)

References
PMID 16678169, PMID 21173190, PMID 22409430, PMID 16460752, PMID 24549054, PMID 7772607, PMID 14702039, PMID 17974005